Carbon fixation in photosynthetic organisms - Colwellia sp. PAMC 20917
KEGG pathway coz00710
Organism: Colwellia sp. PAMC 20917 (Prokaryotes > Bacteria > other Gammaproteobacteria > Colwellia)
Genes are placed on KEGG's reference pathway by orthology. The organism may not use every step.
Class: Metabolism > Energy metabolism

## Reductive pentose phosphate cycle (Calvin cycle) (module M00165, partly present)
(1) CO2 + D-Ribulose 1,5-bisphosphate => 3-Phospho-D-glycerate. Reaction R00024. No gene is listed for this step.
(2) 3-Phospho-D-glycerate => 3-Phospho-D-glyceroyl phosphate. ATP + 3-Phospho-D-glycerate <=> ADP + 3-Phospho-D-glyceroyl phosphate (R01512, EC 2.7.2.3). Catalysed by phosphoglycerate kinase: A3Q34_07485.
(3) 3-Phospho-D-glyceroyl phosphate => D-Glyceraldehyde 3-phosphate. D-Glyceraldehyde 3-phosphate + Orthophosphate + NAD+ <=> 3-Phospho-D-glyceroyl phosphate + NADH + H+ (R01061, EC 1.2.1.12). Catalysed by glyceraldehyde 3-phosphate dehydrogenase (phosphorylating): A3Q34_01330, A3Q34_01350.
(4) D-Glyceraldehyde 3-phosphate <=> Glycerone phosphate (R01015, EC 5.3.1.1). Catalysed by triosephosphate isomerase (TIM): A3Q34_01980.
(5) D-Glyceraldehyde 3-phosphate + Glycerone phosphate => D-Fructose 1,6-bisphosphate. D-Fructose 1,6-bisphosphate <=> Glycerone phosphate + D-Glyceraldehyde 3-phosphate (R01068, EC 4.1.2.13). Catalysed by fructose-bisphosphate aldolase, class II: A3Q34_07490, A3Q34_10545.
(6) D-Fructose 1,6-bisphosphate => D-Fructose 6-phosphate. D-Fructose 1,6-bisphosphate + H2O <=> D-Fructose 6-phosphate + Orthophosphate (R00762, EC 3.1.3.11). Catalysed by fructose-1,6-bisphosphatase I: A3Q34_08195, A3Q34_10550.
(7) D-Fructose 6-phosphate + D-Glyceraldehyde 3-phosphate <=> D-Erythrose 4-phosphate + D-Xylulose 5-phosphate (R01067, EC 2.2.1.1). Catalysed by transketolase: A3Q34_07475.
(8) D-Erythrose 4-phosphate + Glycerone phosphate => Sedoheptulose 1,7-bisphosphate. Sedoheptulose 1,7-bisphosphate <=> Glycerone phosphate + D-Erythrose 4-phosphate (R01829, EC 4.1.2.13). Catalysed by fructose-bisphosphate aldolase, class II: A3Q34_07490, A3Q34_10545.
(9) From the product of step 7: D-Erythrose 4-phosphate + D-Fructose 6-phosphate => Sedoheptulose 7-phosphate + D-Glyceraldehyde 3-phosphate. Sedoheptulose 7-phosphate + D-Glyceraldehyde 3-phosphate <=> D-Erythrose 4-phosphate + D-Fructose 6-phosphate (R08575, EC 2.2.1.2). Catalysed by transaldolase: A3Q34_06710, A3Q34_19290.
(10) From the product of step 8: Sedoheptulose 1,7-bisphosphate => Sedoheptulose 7-phosphate. Reaction R01845. No gene is listed for this step.
(11) Sedoheptulose 7-phosphate + D-Glyceraldehyde 3-phosphate <=> D-Ribose 5-phosphate + D-Xylulose 5-phosphate (R01641, EC 2.2.1.1). Catalysed by transketolase: A3Q34_07475.
(12) D-Ribose 5-phosphate <=> D-Ribulose 5-phosphate (R01056, EC 5.3.1.6). Catalysed by ribose 5-phosphate isomerase A: A3Q34_06285.
(13) From the product of step 11: D-Xylulose 5-phosphate => D-Ribulose 5-phosphate. D-Ribulose 5-phosphate <=> D-Xylulose 5-phosphate (R01529, EC 5.1.3.1). Catalysed by ribulose-phosphate 3-epimerase: A3Q34_12490.
(14) D-Ribulose 5-phosphate => D-Ribulose 1,5-bisphosphate. ATP + D-Ribulose 5-phosphate <=> ADP + D-Ribulose 1,5-bisphosphate (R01523, EC 2.7.1.19). Catalysed by phosphoribulokinase: A3Q34_09015.

## Further reactions
* Oxaloacetate => (S)-Malate. (S)-Malate + NAD+ <=> Oxaloacetate + NADH + H+ (R00342, EC 1.1.1.37). Catalysed by malate dehydrogenase: A3Q34_12960.
* Oxaloacetate => Phosphoenolpyruvate. ATP + Oxaloacetate <=> ADP + Phosphoenolpyruvate + CO2 (R00341, EC 4.1.1.49). Catalysed by phosphoenolpyruvate carboxykinase (ATP): A3Q34_12415.
* (S)-Malate <=> Pyruvate + CO2. (S)-Malate + NADP+ <=> Pyruvate + CO2 + NADPH + H+ (R00216, EC 1.1.1.40). Catalysed by malate dehydrogenase (oxaloacetate-decarboxylating)(NADP+): A3Q34_09210.
